AGORA2 Bacillus cereus MSX D12: Vitamin B6 metabolism
Organism: Bacillus cereus MSX D12
10 reactions and 13 genes.

1. Erythrose 4-phosphate dehydrogenase, EC 1.2.1.72
   D-Erythrose 4-phosphate + H2O + NAD+ <=> 4-Phospho-D-erythronate + 2 H+ + NADH  (cytosol)
   Genes: 1053222.3.446.peg

2. Erythronate 4-phosphate (4per) dehydrogenase, EC 1.1.1.290
   4-Phospho-D-erythronate + NAD+ <=> H+ + NADH + 2-Oxo-3-hydroxy-4-phosphobutanoate  (cytosol)
   Genes: 1053222.3.2387_4.peg

3. O-Phospho-4-hydroxy-L-threonine:2-oxoglutarate aminotransferase, EC 2.6.1.52
   L-glutamate + 2-Oxo-3-hydroxy-4-phosphobutanoate <=> 2-Oxoglutarate + O-Phospho-4-hydroxy-L-threonine  (cytosol)
   Genes: 1053222.3.2386.peg

4. 4-Hydroxy-L-threonine synthase, EC 4.2.3.1
   H2O + O-Phospho-4-hydroxy-L-threonine => 4-Hydroxy-L-threonine + phosphate  (cytosol)
   Genes: II9_RS17805 or WP_000276454.1

5. Pyridoxine biosynthesis glutamine amidotransferase, EC 2.4.2.-
   Glyceraldehyde 3-phosphate + L-glutamine + D-ribulose 5-phosphate(2-) => L-glutamate + 3 H2O + H+ + phosphate + Pyridoxal 5-phosphate  (cytosol)
   Genes: II9_RS00370 or II9_RS00375

6. Pyridoxamine Kinase, EC 2.7.1.35
   ATP + Pyridoxamine => ADP + H+ + Pyridoxamine 5-phosphate  (cytosol)
   Genes: II9_RS04910 or WP_000612668.1 or WP_000345500.1 or II9_RS17800

7. Pyridoxamine 5-Phosphate Oxidase, EC 1.4.3.5
   H2O + O2 + Pyridoxamine 5-phosphate => Hydrogen peroxide + Ammonium + Pyridoxal 5-phosphate  (cytosol)
   Genes: II9_RS04505

8. Pyridoxal Kinase, EC 2.7.1.35
   ATP + Pyridoxal => ADP + H+ + Pyridoxal 5-phosphate  (cytosol)
   Genes: 1053222.3.166_12.peg

9. Pyridoxine Kinase, EC 2.7.1.35
   ATP + Pyridoxine => ADP + H+ + Pyridoxine 5-phosphate  (cytosol)
   Genes: WP_000345500.1 or WP_000612668.1 or II9_RS17800 or II9_RS04910

10. pyridoxine 5-phosphate oxidase (anaerboic, EC 1.4.3.5
   NAD+ + Pyridoxine 5-phosphate => H+ + NADH + Pyridoxal 5-phosphate  (cytosol)